Path2Models BMID000000140597: Citrate cycle (TCA cycle)
Organism: Treponema pallidum (strain Nichols)
5 reactions and 4 genes.
The model assigns no subsystems; reactions are grouped by the KEGG pathway of their KEGG reaction, so a group may be only a fragment of its pathway. Arrows are two-way because the pipeline did not curate directions.

1. GTP:oxaloacetate carboxy-lyase (adding GTP;phosphoenolpyruvate-forming) (MNXR55831_i), EC 4.1.1.32
   H(+) + oxaloacetate + GTP <-> CO(2) + GDP(2-) + phosphoenolpyruvate  (intracellular)
   Genes: TP0122

2. ITP:oxaloacetate carboxy-lyase (adding ITP; phosphoenolpyruvate-forming) (MNXR57656_i), EC 4.1.1.32, 4.1.1.49
   H(+) + CO(2) + phosphoenolpyruvate + IDP <-> ITP(3-) + oxaloacetate  (intracellular)
   Genes: TP0122

3. ATP:oxaloacetate carboxy-lyase (transphosphorylating;phosphoenolpyruvate-forming) (MNXR4383_i), EC 4.1.1.49
   CO(2) + ADP + phosphoenolpyruvate <-> ATP + oxaloacetate  (intracellular)
   Genes: TP0122

4. Pyruvate:carbon-dioxide ligase (ADP-forming) (MNXR4112_i), EC 6.4.1.1
   pyruvate + ATP + bicarbonate <-> H(+) + oxaloacetate + ADP + phosphate  (intracellular)
   Genes: TP0056 or TP0057

5. pyruvate:ferredoxin 2-oxidoreductase (CoA-acetylating) (MNXR56605_i), EC 1.2.7.-, 1.2.7.1
   H(+) + CO(2) + reduced ferredoxin + acetyl-CoA(4-) <-> CoA + oxidized ferredoxin + pyruvate  (intracellular)
   Genes: TP0939